Transport, Outer Membrane Porin in an organism or community that the file does not name
Subsystem of ModelinRefCondition_pgp183_9_12_15_c (bgoli/cbmpy-dev), a genome-scale metabolic model of an organism or community that the file does not name. It holds 44 reactions.
The model file names no subsystems; reactions are grouped by the subsystem or pathway that their identifiers have in BiGG, VMH, KEGG or MetaCyc, so a group may be only a fragment of its pathway.

- Calcium [extracellular space] <=> Calcium [periplasm]. calcium (Ca+2) transport via diffusion (extracellular to periplasm) (EC 3.6.3.8), no gene assigned.
- L-Glutamate [extracellular space] <=> L-Glutamate [periplasm]. L-glutamate transport via diffusion (extracellular to periplasm), no gene assigned.
- Glycine [extracellular space] <=> Glycine [periplasm]. Glycine transport via diffusion (extracellular to periplasm), no gene assigned.
- L-Glutamine [extracellular space] <=> L-Glutamine [periplasm]. L-glutamine transport via diffusion (extracellular to periplasm), no gene assigned.
- Fe2+ [extracellular space] <=> Fe2+ [periplasm]. iron (II) transport via diffusion (extracellular to periplasm), no gene assigned.
- Molybdate [extracellular space] <=> Molybdate [periplasm]. molybdate transport via diffusion (extracellular to periplasm), no gene assigned.
- H2O [extracellular space] <=> H2O [periplasm]. H2O transport via diffusion (extracellular to periplasm), no gene assigned.
- H+ [extracellular space] <=> H+ [periplasm]. proton transport via diffusion (extracellular to periplasm), no gene assigned.
- L-Malate [extracellular space] <=> L-Malate [periplasm]. Malate transport via diffusion (extracellular to periplasm), no gene assigned.
- Pyruvate [extracellular space] <=> Pyruvate [periplasm]. pyruvate transport via diffusion (extracellular to periplasm), no gene assigned.
- 2-Oxoglutarate [extracellular space] <=> 2-Oxoglutarate [periplasm]. alpha-ketoglutarate transport via diffusion (extracellular to periplasm), no gene assigned.
- H2 [extracellular space] <=> H2 [periplasm]. hydrogen transport, no gene assigned.
- Sucrose [extracellular space] <=> Sucrose [periplasm]. sucrose transport transport via diffusion (extracellular to periplasm), no gene assigned.
- D-Glucose [extracellular space] <=> D-Glucose [periplasm]. glucose transport via diffusion (extracellular to periplasm), no gene assigned.
- L-Leucine [extracellular space] <=> L-Leucine [periplasm]. L-leucine transport via diffusion (extracellular to periplasm), no gene assigned.
- Cu2+ [extracellular space] <=> Cu2+ [periplasm]. copper (Cu+2) transport via diffusion (extracellular to periplasm), no gene assigned.
- L-Alanine [extracellular space] <=> L-Alanine [periplasm]. L-alanine transport via diffusion (extracellular to periplasm), no gene assigned.
- Ammonium [extracellular space] <=> Ammonium [periplasm]. ammonia transport via diffusion (extracellular to periplasm), no gene assigned.
- L-Arginine [extracellular space] <=> L-Arginine [periplasm]. L-arginine transport via diffusion (extracellular to periplasm), no gene assigned.
- Sulfate [extracellular space] <=> Sulfate [periplasm]. sulfate transport via diffusion (extracellular to periplasm), no gene assigned.
- Spermidine [extracellular space] <=> Spermidine [periplasm]. spermidine transport via diffusion (extracellular to periplasm), no gene assigned.
- L-Proline [extracellular space] <=> L-Proline [periplasm]. L-proline transport via diffusion (extracellular to periplasm), no gene assigned.
- Putrescine [extracellular space] <=> Putrescine [periplasm]. putrescine transport via diffusion (extracellular to periplasm), no gene assigned.
- Ethanol [extracellular space] <=> Ethanol [periplasm]. Ethanol transport via diffusion (extracellular to periplasm), no gene assigned.
- L-Histidine [extracellular space] <=> L-Histidine [periplasm]. L-histidine transport via diffusion (extracellular to periplasm), no gene assigned.
- O2 [extracellular space] <=> O2 [periplasm]. oxygen transport via diffusion (extracellular to periplasm), no gene assigned.
- Fe3+ [extracellular space] <=> Fe3+ [periplasm]. iron (III) transport via diffusion (extracellular to periplasm), no gene assigned.
- Acetate [extracellular space] <=> Acetate [periplasm]. acetate transport via diffusion (extracellular to periplasm), no gene assigned.
- Mn2+ [extracellular space] <=> Mn2+ [periplasm]. Manganese (Mn+2) transport via diffusion (extracellular to periplasm), no gene assigned.
- Sodium [extracellular space] <=> Sodium [periplasm]. sodium transport via diffusion (extracellular to periplasm), no gene assigned.
- L-Lysine [extracellular space] <=> L-Lysine [periplasm]. L-lysine transport via diffusion (extracellular to periplasm), no gene assigned.
- Urea [extracellular space] <=> Urea [periplasm]. Urea transport via diffusion (extracellular to periplasm), no gene assigned.
- Nitrate [extracellular space] <=> Nitrate [periplasm]. nitrate transport via diffusion (extracellular to periplasm), no gene assigned.
- Fumarate [extracellular space] <=> Fumarate [periplasm]. fumarate transport via diffusion (extracellular to periplasm), no gene assigned.
- D-Fructose [extracellular space] <=> D-Fructose [periplasm]. D-fructose transport via diffusion (extracellular to periplasm), no gene assigned.
- Co2+ [extracellular space] <=> Co2+ [periplasm]. cobalt (Co+2) transport via diffusion (extracellular to periplasm), no gene assigned.
- Succinate [extracellular space] <=> Succinate [periplasm]. succinate transport via diffusion (extracellular to periplasm), no gene assigned.
- Cyanate [extracellular space] <=> Cyanate [periplasm]. Cyanate transport via diffusion (extracellular to periplasm), no gene assigned.
- Phosphate [extracellular space] <=> Phosphate [periplasm]. phosphate transport via diffusion (extracellular to periplasm), no gene assigned.
- Citrate [extracellular space] <=> Citrate [periplasm]. citrate transport via diffusion (extracellular to periplasm), no gene assigned.
- L-Serine [extracellular space] <=> L-Serine [periplasm]. L-serine transport via diffusion (extracellular to periplasm), no gene assigned.
- CO2 [extracellular space] <=> CO2 [periplasm]. CO2 transport via diffusion (extracellular to periplasm), no gene assigned.
- Zinc [extracellular space] <=> Zinc [periplasm]. zinc (Zn+2) transport via diffusion (extracellular to periplasm), no gene assigned.
- magnesium [extracellular space] <=> magnesium [periplasm]. magnesium (Mg+2) transport via diffusion (extracellular to periplasm), no gene assigned.